AGORA2 Streptococcus mutans TCI 169: Alanine and aspartate metabolism
Organism: Streptococcus mutans TCI 169
8 reactions and 13 genes.

1. Alanine Racemase (ALAR), EC 5.1.1.1
   L-alanine <-> D-alanine  (cytosol)
   Genes: K91_RS0108230 or WP_002264942.1
   Rhea 20252; KEGG R00401; MetaNetX MNXR95693

2. D-alanine--D-alanine ligase (EC 6.3.2.4) (ALAALA)
   2 D-alanine + ATP -> ADP + D-Alanyl-D-alanine + proton + hydrogenphosphate  (cytosol)
   MetaNetX MNXR614

3. N-Acetyl-L-Aspartate Amidohydrolase (NACASPAH), EC 3.5.1.15
   N-acetyl-L-aspartate(2-) + Water -> Acetate + L-aspartate  (cytosol)
   Genes: K91_RS0108185
   MetaNetX MNXR101806

4. Argininosuccinate Synthase (ARGSS), EC 6.3.4.5
   L-aspartate + ATP + L-citrulline -> AMP + N(omega)-(L-Arginino)succinate + proton + Diphosphate  (cytosol)
   Genes: K91_RS0101460 or WP_002262513.1
   Rhea 10935; KEGG R01954; MetaNetX MNXR95949

5. Argininosuccinate Lyase (ARGSL), EC 4.3.2.1
   N(omega)-(L-Arginino)succinate <-> L-arginine + Fumarate  (cytosol)
   Genes: K91_RS0101465 or WP_002262512.1
   Rhea 24023; KEGG R01086; MetaNetX MNXR95948

6. Asparagine Synthase (Glutamine-Hydrolysing) (ASNS1), EC 6.3.5.4
   L-aspartate + ATP + L-glutamine + Water -> AMP + L-asparagine + L-glutamate + proton + Diphosphate  (cytosol)
   Rhea 12231; KEGG R00578; MetaNetX MNXR96059

7. L-Asparagine Amidohydrolase / Cyanoamino Acid Metabolism / Nitrogen Metabolism Ec:3.5.1.1 Ec:3.5.1.38 (r0127)
   L-asparagine + Water -> L-aspartate + Ammonium  (cytosol)
   Genes: WP_002263467.1 or K91_RS0108215
   MetaNetX MNXR81754

8. Aspartate Transaminase (ASPTA), EC 2.6.1.1
   2-Oxoglutarate + L-aspartate <-> L-glutamate + Oxaloacetate  (cytosol)
   Genes: WP_002310343.1 or K91_RS0103655 or K91_RS0102875 or K91_RS0105975
   Rhea 21827; KEGG R00355; MetaNetX MNXR96079

Genes: K91_RS0108230, WP_002264942.1, K91_RS0101465, WP_002262512.1, K91_RS0101460, WP_002262513.1, WP_002310343.1, K91_RS0103655, K91_RS0102875, K91_RS0105975, K91_RS0108185, WP_002263467.1, K91_RS0108215